Citric Acid Cycle in Campylobacter sputorum bv faecalis CCUG 20703
Subsystem of EMBL GEMs Campylobacter sputorum bv faecalis CCUG 20703, a genome-scale metabolic model of Campylobacter sputorum bv faecalis CCUG 20703. It holds 6 reactions and 7 genes.
The model file names no subsystems; reactions are grouped by the subsystem or pathway that their identifiers have in BiGG, VMH, KEGG or MetaCyc, so a group may be only a fragment of its pathway.

reaction | equation | compartment | EC | gene rule | PMID
Citrate synthase | Acetyl-CoA + H2O + Oxaloacetate => Citrate + CoA + H+ | cytosol | 2.3.3.3 | WP_089188442.1 | -
Aconitase | Citrate <=> Isocitrate | cytosol | 4.2.1.3 | WP_089187710.1 | -
Isocitrate dehydrogenase (NADP) | Isocitrate + NADP+ <=> 2-Oxoglutarate + CO2 + NADPH | cytosol | 1.1.1.42 | WP_089188416.1 | -
Fumarase | Fumarate + H2O <=> L-Malate | cytosol | 4.2.1.2 | WP_089182355.1 and WP_089182356.1 | -
Succinate dehydrogenase | FADH2 + Fumarate => FAD + Succinate | cytosol | 1.3.5.1 | - | -
Succinyl-CoA synthetase (ADP-forming) | ATP + CoA + Succinate <=> ADP + Phosphate + Succinyl-CoA | cytosol | 6.2.1.5 | WP_089182691.1 and WP_089188327.1 | -

Genes: WP_089187710.1, WP_089188442.1, WP_089182355.1, WP_089182356.1, WP_089188416.1, WP_089182691.1, WP_089188327.1